AGORA2 Streptococcus pneumoniae GA40563: genome-scale metabolic model of Streptococcus pneumoniae GA40563 (version 2.01)
AGORA2 reconstructs the metabolism of human-associated microbes: drafts from KBase/ModelSEED refined with the DEMETER pipeline (Heinken et al. 2023, PMID 36658342).

The model has 1090 reactions, 947 metabolites and 619 genes. Metabolites by compartment: cytosol 801, extracellular space 146.

Subsystems (reactions, genes):
- Exchange/demand reaction: 160, 106
- Transport, extracellular: 143, 120
- Glycerophospholipid metabolism: 113, 13
- Fatty acid synthesis: 92, 3
- Nucleotide interconversion: 52, 21
- Cell wall biosynthesis: 51, 19
- Glycolysis/gluconeogenesis: 30, 29
- Folate metabolism: 23, 17
- Valine, leucine, and isoleucine metabolism: 22, 13
- Pyrimidine synthesis: 22, 15
- Ubiquinone and other terpenoid-quinone biosynthesis: 21, 0
- Starch and sucrose metabolism: 20, 8
- Pentose phosphate pathway: 19, 17
- Methionine and cysteine metabolism: 18, 21
- Peptide metabolism: 18, 2
- Arginine and proline metabolism: 14, 10
- Pyruvate metabolism: 14, 17
- Aminosugar metabolism: 14, 17
- Glycine, serine, alanine, and threonine metabolism: 12, 10
- Vitamin B12 metabolism: 11, 1
- Purine synthesis: 11, 9
- Vitamin B2 metabolism: 11, 9
- Phenylalanine metabolism: 11, 12
- NAD metabolism: 11, 9
- Galactose metabolism: 10, 13
- CoA synthesis: 9, 9
- Terpenoid backbone biosynthesis: 9, 1
- Thiamine metabolism: 9, 12
- Lysine metabolism: 8, 8
- Alanine and aspartate metabolism: 8, 9
- Tryptophan metabolism: 8, 11
- Plant polysaccharide degradation: 8, 2
- Purine catabolism: 7, 5
- Heme synthesis: 7, 2
- Fructose and mannose metabolism: 7, 8
- Pentose and glucuronate interconversions: 6, 4
- Glutamate metabolism: 6, 5
- Pyrimidine catabolism: 6, 6
- Glutathione metabolism: 5, 3
- Drug metabolism: 5, 3
- Squalene and cholesterol synthesis: 5, 5
- Reactions with no subsystem: 4, 5
- Urea cycle: 4, 2
- Vitamin B6 metabolism: 3, 4
- Tetrahydrobiopterin metabolism: 3, 2
- Cholesterol metabolism: 3, 2
- Hyaluronan metabolism: 3, 0
- Inositol phosphate metabolism: 3, 1
- Propanoate metabolism: 3, 4
- Tyrosine metabolism: 3, 4
- Butanoate metabolism: 2, 5
- Fatty acid oxidation: 2, 3
- Nucleotide salvage pathway: 2, 3
- Citric acid cycle: 2, 0
- tRNA Charging: 2, 1
- ROS detoxification: 2, 2
- Benzoate degradation: 1, 1
- Ascorbate and aldarate metabolism: 1, 1
- Biotin metabolism: 1, 3
- Lipopolysaccharide biosynthesis: 1, 1
- Miscellaneous: 1, 1
- Biosynthesis of siderophore group nonribosomal peptides: 1, 1
- Glyoxylate and dicarboxylate metabolism: 1, 1
- Oxidative phosphorylation: 1, 1
- Lipoate metabolism: 1, 1
- Others: 1, 2
- Sulfur metabolism: 1, 2
- Methane metabolism: 1, 0
- Unassigned: 1, 1